One subsystem of 16bestgem Phytophthora infestans, a genome-scale metabolic model of Phytophthora infestans: 4 reactions and 21 genes.

1. IMP:NAD+ oxidoreductase
   IMP + H2O + NAD+ <=> XMP + NADH + H+  (cytosol)
   Genes: (PITG_03656T0) or (PITG_07024T0) or (PITG_03656T0 and PITG_07024T0) or (PITG_15661T0) or (PITG_05196T0) or (PITG_05195T0)

2. 5'-nucleotidase
   XMP + H2O => xanthosine + phosphate  (cytosol)
   Genes: (PITG_07911T0 and PITG_07904T0) or (PITG_17378T0) or (PITG_03596T0 and PITG_03627T0) or (PITG_14123T0 and PITG_13491T0 and PITG_06352T0) or (PITG_13347T0) or (PITG_13491T0 and PITG_06352T0) or (PITG_06352T0) or (PITG_13491T0) or (PITG_03596T0) or (PITG_08199T0) or (PITG_05907T0)

3. Xanthosine:orthophosphate ribosyltransferase
   xanthosine + phosphate <=> xanthine + α-D-ribose-1-phosphate  (cytosol)
   Genes: PITG_17711T0 and PITG_16203T0

4. xanthine:NAD+ oxidoreductase
   xanthine + NAD+ + H2O <=> NADH + H+ + urate  (cytosol)
   Genes: (PITG_02284T0) or (PITG_08059T0) or (PITG_03869T0)

Subsystem: inosine 5'-phosphate degradation